Organism: Homo sapiens
Category: Metabolite Pathway / Metabolic

## Reactions and transport
1. NADH + Dihydroxyacetone phosphate + Hydrogen Ion => NAD + Glycerol 3-phosphate; catalyst: Glycerol-3-phosphate dehydrogenase [NAD(+)], cytoplasmic (GPD1)
2. Glycerol 3-phosphate + cis-Vaccenoyl-CoA => Coenzyme A + LPA(18:1(11Z)/0:0); catalyst: Glycerol-3-phosphate acyltransferase 1, mitochondrial (GPAM)
3. LPA(18:1(11Z)/0:0) + Erucoyl-CoA => Coenzyme A + PA(18:1(11Z)/22:1(13Z)); catalyst: 1-acyl-sn-glycerol-3-phosphate acyltransferase alpha (AGPAT1)
4. Water + PA(18:1(11Z)/22:1(13Z)) => DG(18:1(11Z)/22:1(13Z)/0:0) + Phosphate; catalyst: Phosphatidate phosphatase LPIN1 (LPIN1)
5. DG(18:1(11Z)/22:1(13Z)/0:0) + cis-Vaccenoyl-CoA => Coenzyme A + TG(18:1(11Z)/22:1(13Z)/18:1(11Z)); catalyst: Diacylglycerol O-acyltransferase 1 (DGAT1)

## Linked pathways
Glycolysis via Dihydroxyacetone phosphate

## Proteins
Glycerol-3-phosphate acyltransferase 1, mitochondrial (GPAM, Q9HCL2); Glycerol-3-phosphate dehydrogenase [NAD(+)], cytoplasmic (GPD1, P21695); 1-acyl-sn-glycerol-3-phosphate acyltransferase alpha (AGPAT1, Q99943); Diacylglycerol O-acyltransferase 1 (DGAT1, O75907); Phosphatidate phosphatase LPIN1 (LPIN1, Q14693)

## Metabolites
Coenzyme A; DG(18:1(11Z)/22:1(13Z)/0:0); Dihydroxyacetone phosphate; Erucoyl-CoA; Glycerol 3-phosphate; Hydrogen Ion; LPA(18:1(11Z)/0:0); NAD; NADH; PA(18:1(11Z)/22:1(13Z)); Phosphate; TG(18:1(11Z)/22:1(13Z)/18:1(11Z)); Water; cis-Vaccenoyl-CoA

## Summary
A triglyceride (TG, triacylglycerol, TAG, or triacylglyceride) is an ester derived from glycerol and three fatty acids. Triglycerides are the main constituents of body fat in humans and other animals, as well as vegetable fat. They are also present in the blood to enable the bidirectional transference of adipose fat and blood glucose from the liver, and are a major component of human skin oils. (Wikipedia) De novo biosynthesis of triglycerides is also known as the phosphatidic acid pathway, and it is mainly associated with the liver and adipose tissue. All membrane-localized enzymes are coloured dark green in the image. First, dihydroxyacetone phosphate (or glycerone phosphate) from glycolysis is used by the cytosolic enzyme glycerol-3-phosphate dehydrogenase [NAD(+)] to synthesize sn-glycerol 3-phosphate. Second, the mitochondrial outer membrane enzyme glycerol-3-phosphate acyltransferase esterifies an acyl-group to the sn-1 position of sn-glycerol 3-phosphate to form 1-acyl-sn-glycerol 3-phosphate (lysophosphatidic acid or LPA). The next three steps are localized to the endoplasmic reticulum membrane. The enzyme 1-acyl-sn-glycerol-3-phosphate acyltransferase converts LPA into phosphatidic acid (1,2-diacyl-sn-glycerol 3-phosphate) by esterifying an acyl-group to the sn-2 position of the glycerol backbone. Next, magnesium-dependent phosphatidate phosphatase catalyzes the conversion of phosphatidic acid into diacylglycerol. Last, the enzyme diacylglycerol O-acyltransferase synthesizes triacylglycerol from diacylglycerol and a fatty acyl-CoA.

## References
PMID 18238778, PMID 21873652, PMID 16214399, PMID 8944226, PMID 24549054, PMID 7772607, PMID 14702039, PMID 17974005

Pathway: De Novo Triacylglycerol Biosynthesis TG(18:1(11Z)/22:1(13Z)/18:1(11Z)) (SMP0021885, PW022760)